Genome-scale model of Yarrowia lipolytica W29 (Ampholyt/ppa-yli-comparison): Biotin metabolism
Organism: Yarrowia lipolytica
4 reactions and 4 genes.

1. 8-amino-7-oxononanoate synthase, EC 2.3.1.47
   L-alanine_C3H7NO2 + pimeloyl-CoA_C28H46N7O19P3S => 4 H+_p+1 + coenzyme A_C21H36N7O16P3S + carbon dioxide_CO2 + 8-amino-7-oxononanoate_C9H17NO3  (cytosol)
   Genes: COBRAProtein71

2. biotin synthase
   dethiobiotin_C10H18N2O3 + polysulphur_S <=> 2 H+_p+1 + biotin_C10H16N2O3S  (cytosol)
   Genes: COBRAProtein210

3. biotin-[acetyl-CoA-carboxylase] ligase, EC 6.2.1.11
   H+_p+1 + ATP_C10H16N5O13P3 + biotin_C10H16N2O3S => diphosphate_H4O7P2 + biotinyl-5'-AMP_C20H27N7O9PS  (cytosol)
   Genes: COBRAProtein86

4. dethiobiotin synthase, EC 6.3.3.3
   carbon dioxide_CO2 + ATP_C10H16N5O13P3 + 7,8-diaminononanoate_C9H20N2O2 <=> 3 H+_p+1 + phosphate_H3O4P + ADP_C10H15N5O10P2 + dethiobiotin_C10H18N2O3  (cytosol)
   Genes: COBRAProtein274

Genes: COBRAProtein71, COBRAProtein210, COBRAProtein86, COBRAProtein274